Fatty acid elongation in an organism or community that the file does not name
Subsystem of allOutput (diCenzo-GC/S_meliloti_pSymA_swapping), a genome-scale metabolic model of an organism or community that the file does not name. It holds 18 reactions and 10 genes.
The model file names no subsystems; reactions are grouped by the subsystem or pathway that their identifiers have in BiGG, VMH, KEGG or MetaCyc, so a group may be only a fragment of its pathway.

1. (S)-3-Hydroxytetradecanoyl-CoA hydro-lyase (rxn03241_c0), EC 4.2.1.17, 4.2.1.74
   (S)-3-Hydroxytetradecanoyl-CoA <=> H2O + (2E)-Tetradecenoyl-CoA  (cytosol)
   Genes: Annotated_BL225C.CDS.9206 or Annotated_BL225C.CDS.7633 or Annotated_BL225C.CDS.10955 or Annotated_BL225C.CDS.9238

2. Lauroyl-CoA:acetyl-CoA C-acyltransferase (rxn06510_c0), EC 2.3.1.16
   Acetyl-CoA + Lauroyl-CoA <=> CoA + 3-Oxotetradecanoyl-CoA  (cytosol)
   Genes: Annotated_BL225C.CDS.11809 or Annotated_BL225C.CDS.7301 or Annotated_BL225C.CDS.7643

3. (S)-3-Hydroxytetradecanoyl-CoA:NAD+ oxidoreductase (rxn06777_c0), EC 1.1.1.211, 1.1.1.35
   NAD + (S)-3-Hydroxytetradecanoyl-CoA <=> H+ + NADH + 3-Oxotetradecanoyl-CoA  (cytosol)
   Genes: (Annotated_BL225C.CDS.9206 or Annotated_BL225C.CDS.7300) and Annotated_BL225C.CDS.7300

4. (S)-Hydroxydecanoyl-CoA:NAD+ oxidoreductase (rxn03244_c0), EC 1.1.1.211, 1.1.1.35
   NAD + (S)-Hydroxydecanoyl-CoA <=> H+ + NADH + 3-Oxodecanoyl-CoA  (cytosol)
   Genes: (Annotated_BL225C.CDS.9206 or Annotated_BL225C.CDS.7300) and Annotated_BL225C.CDS.7300

5. Octanoyl-CoA:acetyl-CoA C-acyltransferase (rxn02680_c0), EC 2.3.1.16
   Acetyl-CoA + Octanoyl-CoA <=> CoA + 3-Oxodecanoyl-CoA  (cytosol)
   Genes: Annotated_BL225C.CDS.11809 or Annotated_BL225C.CDS.7301 or Annotated_BL225C.CDS.7643

6. (S)-Hydroxydecanoyl-CoA hydro-lyase (rxn03245_c0), EC 4.2.1.17, 4.2.1.74
   (S)-Hydroxydecanoyl-CoA <=> H2O + (2E)-Decenoyl-CoA  (cytosol)
   Genes: Annotated_BL225C.CDS.9206 or Annotated_BL225C.CDS.7633 or Annotated_BL225C.CDS.10955 or Annotated_BL225C.CDS.9238

7. (S)-3-Hydroxydodecanoyl-CoA hydro-lyase (rxn02911_c0), EC 4.2.1.17, 4.2.1.74
   (S)-3-Hydroxydodecanoyl-CoA <=> H2O + (2E)-Dodecenoyl-CoA  (cytosol)
   Genes: Annotated_BL225C.CDS.9206 or Annotated_BL225C.CDS.7633 or Annotated_BL225C.CDS.10955 or Annotated_BL225C.CDS.9238

8. Hexanoyl-CoA:acetyl-CoA C-acyltransferase (rxn03248_c0), EC 2.3.1.16
   Acetyl-CoA + Hexanoyl-CoA <=> CoA + 3-Oxooctanoyl-CoA  (cytosol)
   Genes: Annotated_BL225C.CDS.11809 or Annotated_BL225C.CDS.7301 or Annotated_BL225C.CDS.7643

9. (S)-Hydroxyoctanoyl-CoA:NAD+ oxidoreductase (rxn03246_c0), EC 1.1.1.211, 1.1.1.35
   NAD + (S)-Hydroxyoctanoyl-CoA <=> H+ + NADH + 3-Oxooctanoyl-CoA  (cytosol)
   Genes: (Annotated_BL225C.CDS.9206 or Annotated_BL225C.CDS.7300) and Annotated_BL225C.CDS.7300

10. (S)-3-Hydroxyhexadecanoyl-CoA:NAD+ oxidoreductase (rxn03239_c0), EC 1.1.1.211, 1.1.1.35
   NAD + (S)-3-Hydroxyhexadecanoyl-CoA <=> H+ + NADH + 3-Oxopalmitoyl-CoA  (cytosol)
   Genes: (Annotated_BL225C.CDS.9206 or Annotated_BL225C.CDS.7300) and Annotated_BL225C.CDS.7300

11. myristoyl-CoA:acetylCoA C-myristoyltransferase (rxn02804_c0), EC 2.3.1.155, 2.3.1.16
   Acetyl-CoA + Myristoyl-CoA <=> CoA + 3-Oxopalmitoyl-CoA  (cytosol)
   Genes: Annotated_BL225C.CDS.11809 or Annotated_BL225C.CDS.7301 or Annotated_BL225C.CDS.7643

12. (S)-3-Hydroxydodecanoyl-CoA:NAD+ oxidoreductase (rxn03242_c0), EC 1.1.1.211, 1.1.1.35
   NAD + (S)-3-Hydroxydodecanoyl-CoA <=> H+ + NADH + 3-Oxododecanoyl-CoA  (cytosol)
   Genes: (Annotated_BL225C.CDS.9206 or Annotated_BL225C.CDS.7300) and Annotated_BL225C.CDS.7300

13. Decanoyl-CoA:acetyl-CoA C-acyltransferase (rxn03243_c0), EC 2.3.1.16
   Acetyl-CoA + Decanoyl-CoA <=> CoA + 3-Oxododecanoyl-CoA  (cytosol)
   Genes: Annotated_BL225C.CDS.11809 or Annotated_BL225C.CDS.7301 or Annotated_BL225C.CDS.7643

14. (S)-Hydroxyhexanoyl-CoA hydro-lyase (rxn03250_c0), EC 4.2.1.-, 4.2.1.17, 4.2.1.74
   (S)-Hydroxyhexanoyl-CoA <=> H2O + (2E)-Hexenoyl-CoA  (cytosol)
   Genes: Annotated_BL225C.CDS.9206 or Annotated_BL225C.CDS.7633 or Annotated_BL225C.CDS.10955 or Annotated_BL225C.CDS.9238

15. Acetyl-CoA:acetyl-CoA C-acetyltransferase (rxn00874_c0), EC 2.3.1.16, 2.3.1.9
   Acetyl-CoA + Butyryl-CoA <=> CoA + 3-Oxohexanoyl-CoA  (cytosol)
   Genes: (Annotated_BL225C.CDS.11809 or Annotated_BL225C.CDS.7301 or Annotated_BL225C.CDS.7643) or (Annotated_BL225C.CDS.11809 or Annotated_BL225C.CDS.7301 or Annotated_BL225C.CDS.10169 or Annotated_BL225C.CDS.7643 or Annotated_BL225C.CDS.13441)

16. (S)-Hydroxyhexanoyl-CoA:NAD+ oxidoreductase (rxn03249_c0), EC 1.1.1.211, 1.1.1.35
   NAD + (S)-Hydroxyhexanoyl-CoA <=> H+ + NADH + 3-Oxohexanoyl-CoA  (cytosol)
   Genes: (Annotated_BL225C.CDS.9206 or Annotated_BL225C.CDS.7300) and Annotated_BL225C.CDS.7300

17. (S)-3-Hydroxyhexadecanoyl-CoA hydro-lyase (rxn03240_c0), EC 4.2.1.17, 4.2.1.74
   (S)-3-Hydroxyhexadecanoyl-CoA <=> H2O + (2E)-Hexadecenoyl-CoA  (cytosol)
   Genes: Annotated_BL225C.CDS.9206 or Annotated_BL225C.CDS.7633 or Annotated_BL225C.CDS.10955 or Annotated_BL225C.CDS.9238

18. (S)-Hydroxyoctanoyl-CoA hydro-lyase (rxn03247_c0), EC 4.2.1.17, 4.2.1.74
   (S)-Hydroxyoctanoyl-CoA <=> H2O + (2E)-Octenoyl-CoA  (cytosol)
   Genes: Annotated_BL225C.CDS.9206 or Annotated_BL225C.CDS.7633 or Annotated_BL225C.CDS.10955 or Annotated_BL225C.CDS.9238